Pathway: Biosynthesis of cofactors - Vibrio cholerae O1 El Tor MS6 (part 2 of 2)
KEGG pathway vcs01240
Organism: Vibrio cholerae O1 El Tor MS6 (Prokaryotes > Bacteria > other Gammaproteobacteria > Vibrio)
Derived from the reference map by orthology, which does not show that the pathway is active here.

[Biotin biosynthesis, pimeloyl-ACP/CoA => biotin (module M00123, complete in this genome)]
5. Dethiobiotin => Biotin. Dethiobiotin + Sulfur donor + 2 S-Adenosyl-L-methionine + 2 e- + 2 H+ <=> Biotin + 2 L-Methionine + 2 5'-Deoxyadenosine (R01078, EC 2.8.1.6). Catalysed by biotin synthase: MS6_0902.

[Molybdenum cofactor biosynthesis, GTP => molybdenum cofactor (module M00880, complete in this genome)]
1. GTP => (8S)-3',8-Cyclo-7,8-dihydroguanosine 5'-triphosphate. GTP + S-Adenosyl-L-methionine + Reduced acceptor <=> (8S)-3',8-Cyclo-7,8-dihydroguanosine 5'-triphosphate + 5'-Deoxyadenosine + L-Methionine + Acceptor (R09394, EC 4.1.99.22). Catalysed by GTP 3',8-cyclase: MS6_0817.
2. (8S)-3',8-Cyclo-7,8-dihydroguanosine 5'-triphosphate => Precursor Z. (8S)-3',8-Cyclo-7,8-dihydroguanosine 5'-triphosphate + H2O <=> Precursor Z + Diphosphate (R11372, EC 4.6.1.17). Catalysed by cyclic pyranopterin monophosphate synthase: MS6_0819.
3. Precursor Z => Molybdopterin. Precursor Z + 2 Thiocarboxy-[sulfur-carrier protein] <=> Molybdopterin + 2 Sulfur-carrier protein (R09395, EC 2.8.1.12). Catalysed by molybdopterin synthase catalytic subunit: MS6_0821.
4. Molybdopterin => Adenylated molybdopterin. ATP + Molybdopterin <=> Diphosphate + Adenylated molybdopterin (R09726, EC 2.7.7.75). Catalysed by molybdopterin adenylyltransferase: MS6_0818.
5. Adenylated molybdopterin => Molybdoenzyme molybdenum cofactor. Adenylated molybdopterin + Molybdate <=> Molybdoenzyme molybdenum cofactor + AMP + H2O (R09735, EC 2.10.1.1). Catalysed by molybdopterin molybdotransferase: MS6_1312, MS6_A0667.

[Adenine ribonucleotide biosynthesis, IMP => ADP,ATP (module M00049, complete in this genome)]
1. IMP => N6-(1,2-Dicarboxyethyl)-AMP. GTP + IMP + L-Aspartate <=> GDP + Orthophosphate + N6-(1,2-Dicarboxyethyl)-AMP (R01135, EC 6.3.4.4). Catalysed by adenylosuccinate synthase: MS6_2324.
2. N6-(1,2-Dicarboxyethyl)-AMP => AMP. N6-(1,2-Dicarboxyethyl)-AMP <=> Fumarate + AMP (R01083, EC 4.3.2.2). Catalysed by adenylosuccinate lyase: MS6_0916.
3. AMP => ADP. ATP + AMP <=> 2 ADP (R00127, EC 2.7.4.3). Catalysed by adenylate kinase: MS6_0780.
4. ADP => ATP. ATP + NDP <=> ADP + Nucleoside triphosphate (R00331, EC 2.7.4.6). Catalysed by nucleoside-diphosphate kinase: MS6_0568.

[C1-unit interconversion, prokaryotes (module M00140, complete in this genome)]
1. Tetrahydrofolate => 5,10-Methylenetetrahydrofolate. 5,10-Methylenetetrahydrofolate + Glycine + H2O <=> Tetrahydrofolate + L-Serine (R00945, EC 2.1.2.1). Catalysed by glycine hydroxymethyltransferase: MS6_0738, MS6_A0258.
2. 5,10-Methylenetetrahydrofolate <=> 5,10-Methenyltetrahydrofolate. 5,10-Methylenetetrahydrofolate + NADP+ <=> 5,10-Methenyltetrahydrofolate + NADPH (R01220, EC 1.5.1.5). Catalysed by methylenetetrahydrofolate dehydrogenase (NADP+) / methenyltetrahydrofolate cyclohydrolase: MS6_1703.
3. 5,10-Methenyltetrahydrofolate <=> 10-Formyltetrahydrofolate. 5,10-Methenyltetrahydrofolate + H2O <=> 10-Formyltetrahydrofolate + H+ (R01655, EC 3.5.4.9). Catalysed by methylenetetrahydrofolate dehydrogenase (NADP+) / methenyltetrahydrofolate cyclohydrolase: MS6_1703.
4. 10-Formyltetrahydrofolate => Tetrahydrofolate. Tetrahydrofolate + Formate + ATP <=> ADP + Orthophosphate + 10-Formyltetrahydrofolate (R00943, EC 6.3.4.3). Catalysed by formate--tetrahydrofolate ligase: MS6_A0664.

[Lipoic acid biosynthesis, plants and bacteria, octanoyl-ACP => dihydrolipoyl-E2/H (module M00881, complete in this genome)]
1. Octanoyl-[acp] => [Lipoyl-carrier protein E2]-N6-octanoyl-L-lysine. Octanoyl-[acp] + Lipoyl-carrier protein E2 <=> [Lipoyl-carrier protein E2]-N6-octanoyl-L-lysine + Acyl-carrier protein (R12427, EC 2.3.1.181). Catalysed by lipoyl(octanoyl) transferase: MS6_0741.
2. [Lipoyl-carrier protein E2]-N6-octanoyl-L-lysine => Enzyme N6-(dihydrolipoyl)lysine. [Lipoyl-carrier protein E2]-N6-octanoyl-L-lysine + [Fe-S] cluster scaffold protein carrying a [4Fe-4S]2+ cluster + 2 S-Adenosyl-L-methionine + 2 Reduced [2Fe-2S] ferredoxin + 8 H+ <=> Enzyme N6-(dihydrolipoyl)lysine + [Fe-S] cluster scaffold protein + 2 Hydrogen sulfide + 4 Fe2+ + 2 L-Methionine + 2 5'-Deoxyadenosine + 2 Oxidized [2Fe-2S] ferredoxin (R12423, EC 2.8.1.8). Catalysed by lipoyl synthase: MS6_0740.
3. From the substrate of step 1: Octanoyl-[acp] => [Glycine cleavage system H]-N6-octanoyl-L-lysine. Octanoyl-[acp] + Glycine cleavage system H <=> [Glycine cleavage system H]-N6-octanoyl-L-lysine + Acyl-carrier protein (R12428, EC 2.3.1.181). Catalysed by lipoyl(octanoyl) transferase: MS6_0741.
4. [Glycine cleavage system H]-N6-octanoyl-L-lysine => Dihydrolipoylprotein. [Glycine cleavage system H]-N6-octanoyl-L-lysine + [Fe-S] cluster scaffold protein carrying a [4Fe-4S]2+ cluster + 2 S-Adenosyl-L-methionine + 2 Reduced [2Fe-2S] ferredoxin + 8 H+ <=> Dihydrolipoylprotein + [Fe-S] cluster scaffold protein + 2 Hydrogen sulfide + 4 Fe2+ + 2 L-Methionine + 2 5'-Deoxyadenosine + 2 Oxidized [2Fe-2S] ferredoxin (R12424, EC 2.8.1.8). Catalysed by lipoyl synthase: MS6_0740.

[Glutathione biosynthesis, glutamate => glutathione (module M00118, complete in this genome)]
1. L-Glutamate => gamma-L-Glutamyl-L-cysteine. ATP + L-Glutamate + L-Cysteine <=> ADP + Orthophosphate + gamma-L-Glutamyl-L-cysteine (R00894, EC 6.3.2.2). Catalysed by glutamate---cysteine ligase: MS6_0380.
2. gamma-L-Glutamyl-L-cysteine => Glutathione. ATP + gamma-L-Glutamyl-L-cysteine + Glycine <=> ADP + Orthophosphate + Glutathione (R00497, EC 6.3.2.3). Catalysed by glutathione synthase: MS6_0320.

[Thiamine biosynthesis, prokaryotes, AIR (+ DXP/tyrosine) => TMP/TPP (module M00127, partly present)]
1. Sulfur-carrier protein => Adenylyl-[sulfur-carrier protein]. Sulfur-carrier protein + ATP <=> Adenylyl-[sulfur-carrier protein] + Diphosphate (R07459, EC 2.7.7.73). Catalysed by sulfur carrier protein ThiS adenylyltransferase: MS6_2554.
2. Adenylyl-[sulfur-carrier protein] => Thiocarboxy-[sulfur-carrier protein]. [Enzyme]-S-sulfanylcysteine + Adenylyl-[sulfur-carrier protein] + Reduced acceptor <=> AMP + Thiocarboxy-[sulfur-carrier protein] + [Enzyme]-cysteine + Acceptor (R07461, EC 2.8.1.4). Catalysed by tRNA uracil 4-sulfurtransferase: MS6_0695.
3. New starting compound: L-Tyrosine => Iminoglycine. L-Tyrosine + S-Adenosyl-L-methionine + Reduced acceptor <=> Iminoglycine + 4-Cresol + 5'-Deoxyadenosine + L-Methionine + Acceptor (R10246, EC 4.1.99.19). Catalysed by 2-iminoacetate synthase: MS6_2552.
4. 1-Deoxy-D-xylulose 5-phosphate + Iminoglycine + Thiocarboxy-[sulfur-carrier protein] => 2-[(2R,5Z)-2-Carboxy-4-methylthiazol-5(2H)-ylidene]ethyl phosphate. 1-Deoxy-D-xylulose 5-phosphate + Iminoglycine + Thiocarboxy-[sulfur-carrier protein] <=> 2-[(2R,5Z)-2-Carboxy-4-methylthiazol-5(2H)-ylidene]ethyl phosphate + Sulfur-carrier protein + 2 H2O (R10247, EC 2.8.1.10). Catalysed by thiazole synthase: MS6_2553.
5. 2-[(2R,5Z)-2-Carboxy-4-methylthiazol-5(2H)-ylidene]ethyl phosphate => 2-(2-Carboxy-4-methylthiazol-5-yl)ethyl phosphate. Reaction R09977. No gene is listed for this step.
6. New starting compound: Aminoimidazole ribotide => 4-Amino-2-methyl-5-(phosphooxymethyl)pyrimidine. Aminoimidazole ribotide + S-Adenosyl-L-methionine <=> 4-Amino-2-methyl-5-(phosphooxymethyl)pyrimidine + 5'-Deoxyadenosine + L-Methionine + Formate + CO (R03472, EC 4.1.99.17). Catalysed by phosphomethylpyrimidine synthase: MS6_2556.
7. 4-Amino-2-methyl-5-(phosphooxymethyl)pyrimidine => 4-Amino-5-hydroxymethyl-2-methylpyrimidine diphosphate. ATP + 4-Amino-2-methyl-5-(phosphooxymethyl)pyrimidine <=> ADP + 4-Amino-5-hydroxymethyl-2-methylpyrimidine diphosphate (R04509, EC 2.7.4.7). Catalysed by hydroxymethylpyrimidine/phosphomethylpyrimidine kinase: MS6_1076.
8. 4-Amino-5-hydroxymethyl-2-methylpyrimidine diphosphate + 2-(2-Carboxy-4-methylthiazol-5-yl)ethyl phosphate => Thiamin monophosphate. 4-Amino-5-hydroxymethyl-2-methylpyrimidine diphosphate + 2-(2-Carboxy-4-methylthiazol-5-yl)ethyl phosphate <=> Thiamin monophosphate + Diphosphate + CO2 (R10712, EC 2.5.1.3). Catalysed by thiamine-phosphate pyrophosphorylase: MS6_2555.
9. Thiamin monophosphate => Thiamin diphosphate. ATP + Thiamin monophosphate <=> ADP + Thiamin diphosphate (R00617, EC 2.7.4.16). Catalysed by thiamine-monophosphate kinase: MS6_2011.

[Pimeloyl-ACP biosynthesis, BioC-BioH pathway, malonyl-ACP => pimeloyl-ACP (module M00572, partly present)]
1. Malonyl-[acyl-carrier protein] => Malonyl-[acp] methyl ester. S-Adenosyl-L-methionine + Malonyl-[acyl-carrier protein] <=> S-Adenosyl-L-homocysteine + Malonyl-[acp] methyl ester (R09543, EC 2.1.1.197). Catalysed by malonyl-CoA O-methyltransferase: MS6_0904.
2. Malonyl-[acp] methyl ester => 3-Ketoglutaryl-[acp] methyl ester. Malonyl-[acp] methyl ester + Malonyl-[acyl-carrier protein] <=> 3-Ketoglutaryl-[acp] methyl ester + CO2 + Acyl-carrier protein (R10115, EC 2.3.1.179, 2.3.1.41). Catalysed by 3-oxoacyl-[acyl-carrier-protein] synthase I: MS6_1867; 3-oxoacyl-[acyl-carrier-protein] synthase II: MS6_1776.
3. 3-Ketoglutaryl-[acp] methyl ester => 3-Hydroxyglutaryl-[acp] methyl ester. 3-Ketoglutaryl-[acp] methyl ester + NADPH + H+ <=> 3-Hydroxyglutaryl-[acp] methyl ester + NADP+ (R10116, EC 1.1.1.100). Catalysed by 3-oxoacyl-[acyl-carrier protein] reductase: MS6_1778.
4. 3-Hydroxyglutaryl-[acp] methyl ester => Enoylglutaryl-[acp] methyl ester. 3-Hydroxyglutaryl-[acp] methyl ester <=> Enoylglutaryl-[acp] methyl ester + H2O (R10117, EC 4.2.1.59). Catalysed by 3-hydroxyacyl-[acyl-carrier-protein] dehydratase: MS6_1995.
5. Enoylglutaryl-[acp] methyl ester => Glutaryl-[acp] methyl ester. Reaction R10118. No gene is listed for this step.
6. Glutaryl-[acp] methyl ester => 3-Ketopimeloyl-[acp] methyl ester. Glutaryl-[acp] methyl ester + Malonyl-[acyl-carrier protein] <=> 3-Ketopimeloyl-[acp] methyl ester + CO2 + Acyl-carrier protein (R10119, EC 2.3.1.179, 2.3.1.41). Catalysed by 3-oxoacyl-[acyl-carrier-protein] synthase I: MS6_1867; 3-oxoacyl-[acyl-carrier-protein] synthase II: MS6_1776.
7. 3-Ketopimeloyl-[acp] methyl ester => 3-Hydroxypimeloyl-[acp] methyl ester. 3-Ketopimeloyl-[acp] methyl ester + NADPH + H+ <=> 3-Hydroxypimeloyl-[acp] methyl ester + NADP+ (R10120, EC 1.1.1.100). Catalysed by 3-oxoacyl-[acyl-carrier protein] reductase: MS6_1778.
8. 3-Hydroxypimeloyl-[acp] methyl ester => Enoylpimeloyl-[acp] methyl ester. 3-Hydroxypimeloyl-[acp] methyl ester <=> Enoylpimeloyl-[acp] methyl ester + H2O (R10121, EC 4.2.1.59). Catalysed by 3-hydroxyacyl-[acyl-carrier-protein] dehydratase: MS6_1995.
9. Enoylpimeloyl-[acp] methyl ester => Pimeloyl-[acyl-carrier protein] methyl ester. Reaction R10122. No gene is listed for this step.
10. Pimeloyl-[acyl-carrier protein] methyl ester => Pimeloyl-[acyl-carrier protein]. Pimeloyl-[acyl-carrier protein] methyl ester + H2O <=> Pimeloyl-[acyl-carrier protein] + Methanol (R09725, EC 3.1.1.85). Catalysed by pimeloyl-[acyl-carrier protein] methyl ester esterase: MS6_2433.

[Siroheme biosynthesis, glutamyl-tRNA => siroheme (module M00846, partly present)]
1. L-Glutamyl-tRNA(Glu) => (S)-4-Amino-5-oxopentanoate. Reaction R04109 (MS6_1930), as in step 2 of module M00121.
2. (S)-4-Amino-5-oxopentanoate => 5-Aminolevulinate. Reaction R02272 (MS6_0443), as in step 3 of module M00121.
3. 5-Aminolevulinate => Porphobilinogen. Reaction R00036 (MS6_2517), as in step 4 of module M00121.
4. Porphobilinogen => Hydroxymethylbilane. Reaction R00084 (MS6_2503), as in step 5 of module M00121.
5. Hydroxymethylbilane => Uroporphyrinogen III. Reaction R03165 (MS6_2504), as in step 6 of module M00121.
6. Uroporphyrinogen III => Precorrin 2. 2 S-Adenosyl-L-methionine + Uroporphyrinogen III <=> 2 S-Adenosyl-L-homocysteine + Precorrin 2 (R03194, EC 2.1.1.107). Catalysed by uroporphyrin-III C-methyltransferase: MS6_2283; uroporphyrin-III C-methyltransferase: MS6_2505.
7. Precorrin 2 => Sirohydrochlorin. Precorrin 2 + NAD+ <=> Sirohydrochlorin + NADH + H+ (R03947, EC 1.3.1.76). Catalysed by precorrin-2 dehydrogenase: MS6_1138.
8. Sirohydrochlorin => Siroheme. Reaction R02864. No gene is listed for this step.

[Tetrahydrofolate biosynthesis, mediated by ribA and trpF, GTP => THF (module M00840, partly present)]
1. GTP => 2,5-Diamino-6-(5-phospho-D-ribosylamino)pyrimidin-4(3H)-one. Reaction R00425 (MS6_1044, MS6_2014), as in step 1 of module M00125.
2. 2,5-Diamino-6-(5-phospho-D-ribosylamino)pyrimidin-4(3H)-one => Dihydroneopterin phosphate. Reaction R11072. No gene is listed for this step.
3. Dihydroneopterin phosphate => 7,8-Dihydroneopterin. Reaction R04621. No gene is listed for this step.
4. 7,8-Dihydroneopterin => 6-(Hydroxymethyl)-7,8-dihydropterin. 7,8-Dihydroneopterin <=> Glycolaldehyde + 6-(Hydroxymethyl)-7,8-dihydropterin (R03504, EC 4.1.2.25). Catalysed by 7,8-dihydroneopterin aldolase/epimerase/oxygenase: MS6_0350.
5. 6-(Hydroxymethyl)-7,8-dihydropterin => 6-Hydroxymethyl-7,8-dihydropterin diphosphate. ATP + 6-(Hydroxymethyl)-7,8-dihydropterin <=> AMP + 6-Hydroxymethyl-7,8-dihydropterin diphosphate (R03503, EC 2.7.6.3). Catalysed by 2-amino-4-hydroxy-6-hydroxymethyldihydropteridine diphosphokinase: MS6_0351, MS6_0413.
6. From the product of step 4: 6-(Hydroxymethyl)-7,8-dihydropterin => Dihydropteroate. 6-(Hydroxymethyl)-7,8-dihydropterin + 4-Aminobenzoate <=> Dihydropteroate + H2O (R03066, EC 2.5.1.15). Catalysed by dihydropteroate synthase: MS6_0456.
7. From the product of step 5: 6-Hydroxymethyl-7,8-dihydropterin diphosphate => Dihydropteroate. 6-Hydroxymethyl-7,8-dihydropterin diphosphate + 4-Aminobenzoate <=> Diphosphate + Dihydropteroate (R03067, EC 2.5.1.15). Catalysed by dihydropteroate synthase: MS6_0456.
8. Dihydropteroate => Dihydrofolate. ATP + Dihydropteroate + L-Glutamate <=> ADP + Orthophosphate + Dihydrofolate (R02237, EC 6.3.2.12, 6.3.2.17). Catalysed by dihydrofolate synthase / folylpolyglutamate synthase: MS6_0795.
9. Dihydrofolate <=> Tetrahydrofolate. Tetrahydrofolate + NAD+ <=> Dihydrofolate + NADH + H+ (R00936, EC 1.5.1.3). Catalysed by dihydrofolate reductase: MS6_0293. Alternatively: Tetrahydrofolate + NADP+ <=> Dihydrofolate + NADPH + H+ (R00939, EC 1.5.1.3). Catalysed by dihydrofolate reductase: MS6_0293.

[Pantothenate biosynthesis, valine/L-aspartate => pantothenate (module M00119, partly present)]
1. L-Valine <=> 3-Methyl-2-oxobutanoic acid. L-Valine + 2-Oxoglutarate <=> 3-Methyl-2-oxobutanoic acid + L-Glutamate (R01214, EC 2.6.1.42). Catalysed by branched-chain amino acid aminotransferase: MS6_2587.
2. 3-Methyl-2-oxobutanoic acid => 2-Dehydropantoate. 5,10-Methylenetetrahydrofolate + 3-Methyl-2-oxobutanoic acid + H2O <=> Tetrahydrofolate + 2-Dehydropantoate (R01226, EC 2.1.2.11). Catalysed by 3-methyl-2-oxobutanoate hydroxymethyltransferase: MS6_0412.
3. 2-Dehydropantoate => (R)-Pantoate. (R)-Pantoate + NADP+ <=> 2-Dehydropantoate + NADPH + H+ (R02472, EC 1.1.1.169). Catalysed by 2-dehydropantoate 2-reductase: MS6_2049.
4. New starting compound: L-Aspartate => beta-Alanine. Reaction R00489. No gene is listed for this step.
5. (R)-Pantoate + beta-Alanine => Pantothenate. ATP + (R)-Pantoate + beta-Alanine <=> AMP + Diphosphate + Pantothenate (R02473, EC 6.3.2.1). Catalysed by pantoate--beta-alanine ligase: MS6_0411.

[Further reactions]
Coproporphyrin III => Fe-coproporphyrin III. Fe-coproporphyrin III + 2 H+ <=> Coproporphyrin III + Fe2+ (R11329, EC 4.99.1.9). Catalysed by protoporphyrin/coproporphyrin ferrochelatase: MS6_0781.
D-Fructose 6-phosphate => D-Mannose 6-phosphate. D-Mannose 6-phosphate <=> D-Fructose 6-phosphate (R00772, EC 5.3.1.8). Catalysed by mannose-6-phosphate isomerase: MS6_0133, MS6_1594.
D-Glucose 1-phosphate => UDP-glucose. UTP + D-Glucose 1-phosphate <=> Diphosphate + UDP-glucose (R00289, EC 2.7.7.9). Catalysed by UTP--glucose-1-phosphate uridylyltransferase: MS6_0249.
UDP-glucose => UDP-glucuronate. UDP-glucose + H2O + 2 NAD+ <=> UDP-glucuronate + 2 NADH + 2 H+ (R00286, EC 1.1.1.22). Catalysed by UDPglucose 6-dehydrogenase: MS6_A0824.
8-Amino-7-(carboxyamino)nonanoate => Dethiobiotin. 8-Amino-7-(carboxyamino)nonanoate + ATP <=> Dethiobiotin + ADP + Orthophosphate (R12934, EC 6.3.3.3). Catalysed by dethiobiotin synthetase: MS6_0905.
Chorismate => 4-Amino-4-deoxychorismate. Chorismate + L-Glutamine <=> 4-Amino-4-deoxychorismate + L-Glutamate (R01716, EC 2.6.1.85). Catalysed by para-aminobenzoate synthetase component II: MS6_2340; para-aminobenzoate synthetase component I: MS6_1083.
4-Amino-4-deoxychorismate => 4-Aminobenzoate. 4-Amino-4-deoxychorismate <=> 4-Aminobenzoate + Pyruvate (R05553, EC 4.1.3.38). Catalysed by 4-amino-4-deoxychorismate lyase: MS6_1775.
Phylloquinone => Phylloquinol. Phylloquinone + NADH + H+ <=> Phylloquinol + NAD+ (R03816, EC 1.6.5.2). Catalysed by NAD(P)H dehydrogenase (quinone): MS6_1919.
GTP => 7,8-Dihydroneopterin 3'-triphosphate. GTP + H2O <=> 7,8-Dihydroneopterin 3'-triphosphate + Formate (R00424, EC 3.5.4.16). Catalysed by GTP cyclohydrolase IA: MS6_A0666.
7,8-Dihydroneopterin 3'-triphosphate => 6-Pyruvoyltetrahydropterin. 7,8-Dihydroneopterin 3'-triphosphate <=> 6-Pyruvoyltetrahydropterin + Triphosphate (R04286, EC 4.2.3.12). Catalysed by 6-pyruvoyltetrahydropterin/6-carboxytetrahydropterin synthase: MS6_1079.
4-Methyl-5-(2-phosphooxyethyl)thiazole + 4-Amino-5-hydroxymethyl-2-methylpyrimidine diphosphate => Thiamin monophosphate. 4-Amino-5-hydroxymethyl-2-methylpyrimidine diphosphate + 4-Methyl-5-(2-phosphooxyethyl)thiazole <=> Diphosphate + Thiamin monophosphate (R03223, EC 2.5.1.3). Catalysed by thiamine-phosphate pyrophosphorylase: MS6_2555.
Menaquinone => Menaquinol. Menaquinone + H+ + NADH <=> Menaquinol + NAD+ (R02964, EC 1.6.5.2). Catalysed by NAD(P)H dehydrogenase (quinone): MS6_1919.
NAD+ => NADP+. ATP + NAD+ <=> ADP + NADP+ (R00104, EC 2.7.1.23). Catalysed by NAD+ kinase: MS6_0658.
Dihydrofolate <=> Folate. Dihydrofolate + NAD+ <=> Folate + NADH + H+ (R02235, EC 1.5.1.3). Catalysed by dihydrofolate reductase: MS6_0293.
Folate => Tetrahydrofolate. Tetrahydrofolate + 2 NAD+ <=> Folate + 2 NADH + 2 H+ (R00937, EC 1.5.1.3). Catalysed by dihydrofolate reductase: MS6_0293.
Tetrahydrofolate <=> THF-L-glutamate. ATP + Tetrahydrofolate + L-Glutamate <=> ADP + Orthophosphate + THF-L-glutamate (R00942, EC 6.3.2.17). Catalysed by dihydrofolate synthase / folylpolyglutamate synthase: MS6_0795.
Folate => Tetrahydrofolate. Tetrahydrofolate + 2 NADP+ <=> Folate + 2 NADPH + 2 H+ (R00940, EC 1.5.1.3). Catalysed by dihydrofolate reductase: MS6_0293.
Dihydrofolate <=> Folate. Dihydrofolate + NADP+ <=> Folate + NADPH + H+ (R02236, EC 1.5.1.3). Catalysed by dihydrofolate reductase: MS6_0293.
4-Amino-5-hydroxymethyl-2-methylpyrimidine => 4-Amino-2-methyl-5-(phosphooxymethyl)pyrimidine. ATP + 4-Amino-5-hydroxymethyl-2-methylpyrimidine <=> ADP + 4-Amino-2-methyl-5-(phosphooxymethyl)pyrimidine (R03471, EC 2.7.1.49). Catalysed by hydroxymethylpyrimidine/phosphomethylpyrimidine kinase: MS6_1076.
Enzyme N6-(dihydrolipoyl)lysine <=> Enzyme N6-(lipoyl)lysine. Enzyme N6-(dihydrolipoyl)lysine + NAD+ <=> Enzyme N6-(lipoyl)lysine + NADH + H+ (R07618, EC 1.8.1.4). Catalysed by dihydrolipoyl dehydrogenase: MS6_2142, MS6_2359.
L-Methionine => S-Adenosyl-L-methionine. Orthophosphate + Diphosphate + S-Adenosyl-L-methionine <=> ATP + L-Methionine + H2O (R00177, EC 2.5.1.6). Catalysed by S-adenosylmethionine synthetase: MS6_0324.
Nicotinamide => Nicotinate. Nicotinamide + H2O <=> Nicotinate + Ammonia (R01268, EC 3.5.1.19). Catalysed by nicotinamidase/pyrazinamidase: MS6_A0758.
Nicotinate => Nicotinate D-ribonucleotide. Nicotinate D-ribonucleotide + Diphosphate + ADP + Orthophosphate <=> Nicotinate + 5-Phospho-alpha-D-ribose 1-diphosphate + ATP + H2O + H+ (R01724, EC 6.3.4.21). Catalysed by nicotinate phosphoribosyltransferase: MS6_A0081.
Cob(I)alamin => Cobamide coenzyme. ATP + Cob(I)alamin <=> Triphosphate + Cobamide coenzyme (R01492, EC 2.5.1.17). Catalysed by cob(I)alamin adenosyltransferase: MS6_0831.
3-(4-Hydroxyphenyl)pyruvate => Homogentisate. 3-(4-Hydroxyphenyl)pyruvate + Oxygen <=> Homogentisate + CO2 (R02521, EC 1.13.11.27). Catalysed by 4-hydroxyphenylpyruvate dioxygenase: MS6_1122.
L-Cysteine => [Enzyme]-S-sulfanylcysteine. [Enzyme]-cysteine + L-Cysteine <=> [Enzyme]-S-sulfanylcysteine + L-Alanine (R07460, EC 2.8.1.7). Catalysed by cysteine desulfurase: MS6_0560.
Octanoic acid => [Lipoyl-carrier protein E2]-N6-octanoyl-L-lysine. ATP + Octanoic acid + Lipoyl-carrier protein E2 <=> [Lipoyl-carrier protein E2]-N6-octanoyl-L-lysine + AMP + Diphosphate (R12429, EC 6.3.1.20). Catalysed by lipoate---protein ligase: MS6_1160.
7,8-Dihydrobiopterin => Tetrahydrobiopterin. Tetrahydrobiopterin + NADP+ <=> 7,8-Dihydrobiopterin + NADPH + H+ (R11765, EC 1.5.1.3). Catalysed by dihydrofolate reductase: MS6_0293.
THF-polyglutamate <=> THF-polyglutamate. ATP + THF-polyglutamate(n) + L-Glutamate <=> ADP + Orthophosphate + THF-polyglutamate(n+1) (R04241, EC 6.3.2.17). Catalysed by dihydrofolate synthase / folylpolyglutamate synthase: MS6_0795.

[Other genes on the map]
MS6_0473: putative lipid carrier protein [K24843]

[Modules complete in this genome]
Riboflavin biosynthesis, plants and bacteria, GTP => riboflavin/FMN/FAD (M00125)
Adenine ribonucleotide biosynthesis, IMP => ADP,ATP (M00049)
De novo pyrimidine biosynthesis, glutamine (+ PRPP) => UMP (M00051)
Pyrimidine ribonucleotide biosynthesis, UMP => UDP/UTP,CDP/CTP (M00052)
C1-unit interconversion, prokaryotes (M00140)
NAD biosynthesis, aspartate => quinolinate => NAD (M00115)
Menaquinone biosynthesis, chorismate (+ polyprenyl-PP) => menaquinol (M00116)
Ubiquinone biosynthesis, prokaryotes, chorismate (+ polyprenyl-PP) => ubiquinol (M00117)
Glutathione biosynthesis, glutamate => glutathione (M00118)
Coenzyme A biosynthesis, pantothenate => CoA (M00120)
Heme biosynthesis, plants and bacteria, glutamate => heme (M00121)
Cobalamin biosynthesis, cobyrinate a,c-diamide => cobalamin (M00122)
Biotin biosynthesis, pimeloyl-ACP/CoA => biotin (M00123)
Pyridoxal phosphate biosynthesis, erythrose-4P => pyridoxal-P (M00124)
Lipoic acid biosynthesis, plants and bacteria, octanoyl-ACP => dihydrolipoyl-E2/H (M00881)
Molybdenum cofactor biosynthesis, GTP => molybdenum cofactor (M00880)
Ubiquinone biosynthesis, O2-independent, prokaryotes, chorismate (+ polyprenyl-PP) => ubiquinol (M00989)
